Organism: Homo sapiens
Category: Metabolic

Summary
A triglyceride (TG, triacylglycerol, TAG, or triacylglyceride) is an ester derived from glycerol and three fatty acids. Triglycerides are the main constituents of body fat in humans and other animals, as well as vegetable fat. They are also present in the blood to enable the bidirectional transference of adipose fat and blood glucose from the liver, and are a major component of human skin oils. (Wikipedia) De novo biosynthesis of triglycerides is also known as the phosphatidic acid pathway, and it is mainly associated with the liver and adipose tissue. All membrane-localized enzymes are coloured dark green in the image. First, dihydroxyacetone phosphate (or glycerone phosphate) from glycolysis is used by the cytosolic enzyme glycerol-3-phosphate dehydrogenase [NAD(+)] to synthesize sn-glycerol 3-phosphate. Second, the mitochondrial outer membrane enzyme glycerol-3-phosphate acyltransferase esterifies an acyl-group to the sn-1 position of sn-glycerol 3-phosphate to form 1-acyl-sn-glycerol 3-phosphate (lysophosphatidic acid or LPA). The next three steps are localized to the endoplasmic reticulum membrane. The enzyme 1-acyl-sn-glycerol-3-phosphate acyltransferase converts LPA into phosphatidic acid (1,2-diacyl-sn-glycerol 3-phosphate) by esterifying an acyl-group to the sn-2 position of the glycerol backbone. Next, magnesium-dependent phosphatidate phosphatase catalyzes the conversion of phosphatidic acid into diacylglycerol. Last, the enzyme diacylglycerol O-acyltransferase synthesizes triacylglycerol from diacylglycerol and a fatty acyl-CoA.

Reactions
1. NADH + Dihydroxyacetone phosphate + Hydrogen Ion => NAD + Glycerol 3-phosphate; catalysed by Glycerol-3-phosphate dehydrogenase [NAD(+)], cytoplasmic (GPD1)
2. Glycerol 3-phosphate + Erucoyl-CoA => Coenzyme A + LPA(22:1(13Z)/0:0); catalysed by Glycerol-3-phosphate acyltransferase 1, mitochondrial (GPAM)
3. LPA(22:1(13Z)/0:0) + gamma-Linolenoyl-CoA => Coenzyme A + PA(22:1(13Z)/18:3(6Z,9Z,12Z)); catalysed by 1-acyl-sn-glycerol-3-phosphate acyltransferase alpha (AGPAT1)
4. Water + PA(22:1(13Z)/18:3(6Z,9Z,12Z)) => DG(22:1(13Z)/18:3(6Z,9Z,12Z)/0:0) + Phosphate; catalysed by Phosphatidate phosphatase LPIN1 (LPIN1)
5. DG(22:1(13Z)/18:3(6Z,9Z,12Z)/0:0) + Erucoyl-CoA => Coenzyme A + TG(22:1(13Z)/18:3(6Z,9Z,12Z)/22:1(13Z)); catalysed by Diacylglycerol O-acyltransferase 1 (DGAT1)

Linked pathways
Glycolysis via Dihydroxyacetone phosphate

Proteins
Glycerol-3-phosphate acyltransferase 1, mitochondrial (GPAM, Q9HCL2); Glycerol-3-phosphate dehydrogenase [NAD(+)], cytoplasmic (GPD1, P21695); 1-acyl-sn-glycerol-3-phosphate acyltransferase alpha (AGPAT1, Q99943); Diacylglycerol O-acyltransferase 1 (DGAT1, O75907); Phosphatidate phosphatase LPIN1 (LPIN1, Q14693)

Metabolites
Coenzyme A; DG(22:1(13Z)/18:3(6Z,9Z,12Z)/0:0); Dihydroxyacetone phosphate; Erucoyl-CoA; Glycerol 3-phosphate; Hydrogen Ion; LPA(22:1(13Z)/0:0); NAD; NADH; PA(22:1(13Z)/18:3(6Z,9Z,12Z)); Phosphate; TG(22:1(13Z)/18:3(6Z,9Z,12Z)/22:1(13Z)); Water; gamma-Linolenoyl-CoA

References
PMID 18238778, PMID 21873652, PMID 16214399, PMID 8944226, PMID 24549054, PMID 7772607, PMID 14702039, PMID 17974005

Pathway: De Novo Triacylglycerol Biosynthesis TG(22:1(13Z)/18:3(6Z,9Z,12Z)/22:1(13Z)) (SMP0023623, PW024498)